Leptolyngbya_sp.O-77 (paromita98/RECONSTRUCTION-OF-GENOME-SCALE-METABOLIC-MODEL): sulfide oxidation IV (metazoa)
Organism: an organism or community that the file does not name
3 reactions and 1 gene.

1. Sulfur:oxygen oxidoreductase (rxn00565_c0), EC 1.13.11.18
   H2O + O2 + S -> H+ + Sulfite  (cytosol)
   Genes: NZ_AP017367_1_5266299_5266964

2. S-sulfanylglutathione:oxygen oxidoreductase (rxn14050_c0), EC 1.13.11.18
   H2O + O2 + S-Sulfanylglutathione -> 2 H+ + GSH + Sulfite  (cytosol)
   Genes: NZ_AP017367_1_5266299_5266964
   KEGG R08678; MetaNetX MNXR112193

3. R08677 (rxn15776_c0), EC 1.13.11.18
   H+ + GSH + S <-> S-Sulfanylglutathione  (cytosol)
   Genes: NZ_AP017367_1_5266299_5266964